One subsystem of ecModel_batch (SysBioChalmers/EnzymeConstrained_humanModels), a genome-scale metabolic model of Homo sapiens: 22 reactions and 7 genes.

- L-carnitine [cytosol] + malonyl-carnitin [peroxisome] -> L-carnitine [peroxisome] + malonyl-carnitin [cytosol]. HMR_3027, no gene assigned.
- L-carnitine [peroxisome] + malonyl-carnitin [cytosol] -> L-carnitine [cytosol] + malonyl-carnitin [peroxisome]. (reversible), no gene assigned.
- L-carnitine [cytosol] + L-octanoylcarnitine [peroxisome] -> L-carnitine [peroxisome] + L-octanoylcarnitine [cytosol]. HMR_3033, encoded by SLC25A20 or SLC25A29.
- L-carnitine [peroxisome] + L-octanoylcarnitine [cytosol] -> L-carnitine [cytosol] + L-octanoylcarnitine [peroxisome]. (reversible), encoded by SLC25A20 or SLC25A29.
- L-carnitine [cytosol] + O-propanoylcarnitine [peroxisome] -> L-carnitine [peroxisome] + O-propanoylcarnitine [cytosol]. HMR_3035, encoded by SLC25A20 or SLC25A29.
- L-carnitine [peroxisome] + O-propanoylcarnitine [cytosol] -> L-carnitine [cytosol] + O-propanoylcarnitine [peroxisome]. (reversible), encoded by SLC25A20 or SLC25A29.
- L-carnitine [cytosol] + O-acetylcarnitine [peroxisome] + 7.215e-06 prot_P43155 [extracellular] -> L-carnitine [peroxisome] + O-acetylcarnitine [cytosol]. (No1), encoded by CRAT.
- L-carnitine + malonyl-CoA -> pmet_HMR_3028_REV in the peroxisome. (reversible) (arm), encoded by CPT1A or CPT1C or CPT1B.
- 0.0057438 prot_P50416 [extracellular] + pmet_HMR_3028_REV [peroxisome] -> CoA [peroxisome] + malonyl-carnitin [peroxisome]. (reversible) (No1), encoded by CPT1A.
- CoA + malonyl-carnitin -> pmet_HMR_3028 in the peroxisome. (arm), encoded by CPT1A or CPT1C or CPT1B.
- 0.0057438 prot_P50416 [extracellular] + pmet_HMR_3028 [peroxisome] -> L-carnitine [peroxisome] + malonyl-CoA [peroxisome]. (No1), encoded by CPT1A.
- L-carnitine [peroxisome] + O-acetylcarnitine [cytosol] + 7.215e-06 prot_P43155 [extracellular] -> L-carnitine [cytosol] + O-acetylcarnitine [peroxisome]. (reversible) (No1), encoded by CRAT.
- CoA [peroxisome] + O-acetylcarnitine [peroxisome] + 7.215e-06 prot_P43155 [extracellular] -> acetyl-CoA [peroxisome] + L-carnitine [peroxisome]. (No1), encoded by CRAT.
- acetyl-CoA [peroxisome] + L-carnitine [peroxisome] + 7.215e-06 prot_P43155 [extracellular] -> CoA [peroxisome] + O-acetylcarnitine [peroxisome]. (reversible) (No1), encoded by CRAT.
- L-carnitine [peroxisome] + octanoyl-CoA [peroxisome] + 0.00075689 prot_Q9UKG9 [extracellular] -> CoA [peroxisome] + L-octanoylcarnitine [peroxisome]. (reversible) (No1), encoded by CROT.
- CoA [peroxisome] + L-octanoylcarnitine [peroxisome] + 0.00075689 prot_Q9UKG9 [extracellular] -> L-carnitine [peroxisome] + octanoyl-CoA [peroxisome]. (No1), encoded by CROT.
- L-carnitine [peroxisome] + propanoyl-CoA [peroxisome] + 7.215e-06 prot_P43155 [extracellular] -> CoA [peroxisome] + O-propanoylcarnitine [peroxisome]. (reversible) (No1), encoded by CRAT.
- CoA [peroxisome] + O-propanoylcarnitine [peroxisome] + 7.215e-06 prot_P43155 [extracellular] -> L-carnitine [peroxisome] + propanoyl-CoA [peroxisome]. (No1), encoded by CRAT.
- 0.0057438 prot_Q8TCG5 [extracellular] + pmet_HMR_3028 [peroxisome] -> L-carnitine [peroxisome] + malonyl-CoA [peroxisome]. (No2), encoded by CPT1C.
- 0.0057438 prot_Q92523 [extracellular] + pmet_HMR_3028 [peroxisome] -> L-carnitine [peroxisome] + malonyl-CoA [peroxisome]. (No3), encoded by CPT1B.
- 0.0057438 prot_Q8TCG5 [extracellular] + pmet_HMR_3028_REV [peroxisome] -> CoA [peroxisome] + malonyl-carnitin [peroxisome]. (reversible) (No2), encoded by CPT1C.
- 0.0057438 prot_Q92523 [extracellular] + pmet_HMR_3028_REV [peroxisome] -> CoA [peroxisome] + malonyl-carnitin [peroxisome]. (reversible) (No3), encoded by CPT1B.

Genes: SLC25A20, SLC25A29, CPT1A, CPT1C, CPT1B, CRAT, CROT

Subsystem: Carnitine shuttle (peroxisomal)